Prevotella_sp._TF2-5_[PrespTF25_FD]-draft (thh32/MiMiC2): starch degradation II
Organism: Prevotella sp.
4 reactions and 1 gene.

reaction | equation | compartment | EC | gene rule | PMID
rxn90034_c0: alpha or beta glcosidase (acting on maltotridecaose) | Maltotridecaose-e0 + 6 H2O → 6 Maltose + D-Glucose | extracellular space | 3.2.1.1 | scaffold00002_29960_31021 | -
rxn90035_c0: alpha or beta glcosidase (acting on maltooctaose) | 3 H2O + Maltooctaose-e0 → 4 Maltose | extracellular space | 3.2.1.1 | scaffold00002_29960_31021 | -
rxn90036_c0: alpha or beta glcosidase (acting on maltohexose) | 2 H2O + Maltohexaose-e0 → 3 Maltose | extracellular space | 3.2.1.1 | scaffold00002_29960_31021 | -
rxn90037_c0: alpha or beta glcosidase (acting on maltoundecaose) | 5 H2O + Maltoundecaose-e0 → 5 Maltose + D-Glucose | extracellular space | 3.2.1.1 | scaffold00002_29960_31021 | -